One subsystem of Path2Models BMID000000141365, a genome-scale metabolic model of Marinomonas posidonica (strain CECT 7376 / NCIMB 14433 / IVIA-Po-181): 7 reactions and 13 genes.
The model assigns no subsystems; reactions are grouped by the KEGG pathway of their KEGG reaction, so a group may be only a fragment of its pathway. Arrows are two-way because the pipeline did not curate directions.

1. L-glutamate:NAD+ oxidoreductase (deaminating), EC 1.4.1.2, 1.4.1.3, 1.4.1.4
   H2O + NAD(+) + L-glutamate ⇌ H(+) + NADH(2-) + NH4(+) + 2-oxoglutarate  (intracellular)
   Genes: Mar181_2732 or Mar181_3213 or Mar181_3214 or MetaCyc_GI6N_2821_MONOMER

2. Taurine, 2-oxoglutarate:O2 oxidoreductase (sulfite-forming), EC 1.14.11.17
   CO(2) + ammonioacetaldehyde + succinate(2-) + HSO(3)(-) ⇌ 2-oxoglutarate + taurine + dioxygen  (intracellular)
   Genes: Mar181_2296 or MetaCyc_GI6N_2374_MONOMER

3. (5-L-glutamyl)-peptide:taurine 5-glutamyltransferase, EC 2.3.2.2
   taurine + (5-L-Glutamyl)-peptide ⇌ a peptide + 5-Glutamyl-taurine  (intracellular)
   Genes: Mar181_3104

4. taurine:pyruvate aminotransferase, EC 2.6.1.77
   pyruvate + taurine ⇌ L-alanine zwitterion + sulfoacetaldehyde  (intracellular)
   Genes: MetaCyc_GI6N_2104_MONOMER

5. L-Alanine:NAD+ oxidoreductase (deaminating), EC 1.4.1.1
   H2O + L-alanine zwitterion + NAD(+) ⇌ H(+) + NADH(2-) + NH4(+) + pyruvate  (intracellular)
   Genes: Mar181_1688

6. acetyl-CoA:phosphate acetyltransferase, EC 2.3.1.8
   CoA + acetyl phosphate(2-) ⇌ acetyl-CoA(4-) + phosphate  (intracellular)
   Genes: Mar181_1667 or MetaCyc_GI6N_1723_MONOMER

7. ATP:acetate phosphotransferase, EC 2.7.2.1, 2.7.2.15
   acetyl phosphate(2-) + ADP ⇌ acetate + ATP  (intracellular)
   Genes: Mar181_1668 or MetaCyc_GI6N_1724_MONOMER

Genes: Mar181_2732, Mar181_3213, Mar181_3214, MetaCyc_GI6N_2821_MONOMER, Mar181_2296, MetaCyc_GI6N_2374_MONOMER, Mar181_1667, MetaCyc_GI6N_1723_MONOMER, Mar181_3104, Mar181_1668, MetaCyc_GI6N_1724_MONOMER, Mar181_1688, MetaCyc_GI6N_2104_MONOMER

Subsystem: Taurine and hypotaurine metabolism